Purine metabolism in an organism or community that the file does not name
Subsystem of GCF_900116735.1 (pascalaldo/bigg_models_data), a genome-scale metabolic model of an organism or community that the file does not name. It holds 7 reactions and 4 genes.
The model file names no subsystems; reactions are grouped by the subsystem or pathway that their identifiers have in BiGG, VMH, KEGG or MetaCyc, so a group may be only a fragment of its pathway.

reaction | equation | compartment | EC | gene rule | PMID
DGTP:pyruvate 2-O-phosphotransferase, cytosol | DGDP + H+ + Phosphoenolpyruvate => DGTP + Pyruvate | cytosol | 2.7.1.40 | CLOINNGCF_900116735_13455 | -
ANTDR | ATP + Reduced FMN => DATP + FMN C17H19N4O9P + H2O | cytosol | - | CLOINNGCF_900116735_21970 | -
GDPDPKE | ATP + GTP + 6 H+ => AMP + PppGpp | cytosol | - | CLOINNGCF_900116735_10895 | -
PPGPPDPE | H2O + PppGpp => GTP + 7 H+ + Diphosphate | cytosol | - | CLOINNGCF_900116735_10895 | -
Nucleoside diphosphate kinase  ATPIDP | ATP + IDP <=> ADP + ITP | cytosol | 2.7.4.6 | CLOINNGCF_900116735_04270 | -
RNTR2_2 | Reduced FMN + GTP => DGTP + FMN C17H19N4O9P + H2O | cytosol | - | CLOINNGCF_900116735_21970 | -
DATP:pyruvate O2-phosphotransferase Purine metabolism EC:2.7.1.40 | DADP + H+ + Phosphoenolpyruvate => DATP + Pyruvate | cytosol | 2.7.1.40 | CLOINNGCF_900116735_13455 | -

Genes: CLOINNGCF_900116735_13455, CLOINNGCF_900116735_21970, CLOINNGCF_900116735_10895, CLOINNGCF_900116735_04270